Path2Models BMID000000141153: One carbon pool by folate
Organism: Chlorobium limicola (strain DSM 245 / NBRC 103803)
22 reactions and 20 genes.
The model assigns no subsystems; reactions are grouped by the KEGG pathway of their KEGG reaction, so a group may be only a fragment of its pathway. Arrows are two-way because the pipeline did not curate directions.

1. 5,10-methylenetetrahydrofolate,NADPH:dUMP C-methyltransferase, EC 2.1.1.148
   H(+) + (6R)-5,10-methylenetetrahydrofolate + dUMP + NADPH <=> dTMP + NADP(+) + (6S)-5,6,7,8-tetrahydrofolate  (intracellular)
   Genes: Clim_0404 or MetaCyc_GHUH_426_MONOMER
   KEGG R06613

2. 5,10-Methylenetetrahydrofolate:dUMP C-methyltransferase, EC 2.1.1.45
   (6R)-5,10-methylenetetrahydrofolate + dUMP <=> dTMP + dihydrofolate(2-)  (intracellular)
   KEGG R02101

3. 5,6,7,8-tetrahydrofolate:NADP+ oxidoreductase, EC 1.5.1.3
   H(+) + dihydrofolate(2-) + NADPH <=> NADP(+) + (6S)-5,6,7,8-tetrahydrofolate  (intracellular)
   KEGG R00939

4. 5-methyltetrahydrofolate:NADP+ oxidoreductase, EC 1.5.1.20, 1.7.99.5
   H(+) + (6R)-5,10-methylenetetrahydrofolate + NADPH <=> 5-methyltetrahydrofolate(2-) + NADP(+)  (intracellular)
   Genes: Clim_1552
   KEGG R01224

5. 5-Methyltetrahydrofolate:L-homocysteine S-methyltransferase, EC 2.1.1.13, 2.1.1.14
   L-methionine zwitterion + (6S)-5,6,7,8-tetrahydrofolate <=> homocysteine zwitterion + 5-methyltetrahydrofolate(2-)  (intracellular)
   Genes: Clim_2062 or MetaCyc_GHUH_2111_MONOMER
   KEGG R00946

6. 5-methyltetrahydrofolate:NAD+ oxidoreductase, EC 1.5.1.20
   H(+) + NADH(2-) + (6R)-5,10-methylenetetrahydrofolate <=> 5-methyltetrahydrofolate(2-) + NAD(+)  (intracellular)
   Genes: Clim_1552 or MetaCyc_GHUH_1590_MONOMER
   KEGG R07168

7. 5-methyltetrahydrofolate:ferredoxin oxidoreductase, EC 1.5.7.1
   2 H(+) + 2 reduced ferredoxin + (6R)-5,10-methylenetetrahydrofolate <=> 2 oxidized ferredoxin + 5-methyltetrahydrofolate(2-)  (intracellular)
   Genes: Clim_1552
   KEGG R01217

8. Trimethylsulfonium:tetrahydrofolate N-methyltransferase, EC 2.1.1.19
   H(+) + 5-methyltetrahydrofolate(2-) + dimethyl sulfide <=> trimethylsulfonium + (6S)-5,6,7,8-tetrahydrofolate  (intracellular)
   KEGG R02573

9. 10-Formyltetrahydrofolate:5'-phosphoribosylglycinamide formyltransferase, EC 2.1.2.2
   H(+) + N(2)-formyl-N(1)-(5-phospho-D-ribosyl)glycinamide(2-) + (6S)-5,6,7,8-tetrahydrofolate <=> 10-formyltetrahydrofolate(2-) + N(1)-(5-phospho-D-ribosyl)glycinamide(1-)  (intracellular)
   Genes: Clim_1707 or Clim_1765 or Clim_1749 or MetaCyc_GHUH_1810_MONOMER
   KEGG R04325

10. 10-Formyltetrahydrofolate:5'-phosphoribosyl-5-amino-4-imidazolecarboxamide formyltransferase, EC 2.1.2.3
   10-formyltetrahydrofolate(2-) + 5-amino-1-(5-phospho-D-ribosyl)imidazole-4-carboxamide(2-) <=> 5-formamido-1-(5-phospho-D-ribosyl)imidazole-4-carboxamide(2-) + (6S)-5,6,7,8-tetrahydrofolate  (intracellular)
   Genes: Clim_1749 or Clim_1707 or Clim_1765 or MetaCyc_GHUH_1794_MONOMER
   KEGG R04560

11. 5,10-Methylenetetrahydrofolate:glycine hydroxymethyltransferase, EC 2.1.2.1
   (6R)-5,10-methylenetetrahydrofolate + H2O + glycine <=> L-serine + (6S)-5,6,7,8-tetrahydrofolate  (intracellular)
   Genes: Clim_1965 or Clim_0417 or MetaCyc_GHUH_2013_MONOMER
   KEGG R00945

12. S-aminomethyldihydrolipoylprotein:(6S)-tetrahydrofolate aminomethyltransferase (ammonia-forming), EC 2.1.2.10
   NH4(+) + dihydrolipoylprotein + (6R)-5,10-methylenetetrahydrofolate <=> (6S)-5,6,7,8-tetrahydrofolate + S(8)-aminomethyldihydrolipoylprotein  (intracellular)
   Genes: Clim_0417 or Clim_1965
   KEGG R04125

13. 10-Formyltetrahydrofolate amidohydrolase, EC 3.5.1.10
   H2O + 10-formyltetrahydrofolate(2-) <=> H(+) + formate + (6S)-5,6,7,8-tetrahydrofolate  (intracellular)
   Genes: Clim_0638 or MetaCyc_GHUH_666_MONOMER
   KEGG R00944

14. Formate:tetrahydrofolate ligase (ADP-forming), EC 3.5.4.9, 6.3.4.3
   ATP + formate + (6S)-5,6,7,8-tetrahydrofolate <=> 10-formyltetrahydrofolate(2-) + ADP + phosphate  (intracellular)
   Genes: Clim_1707 or Clim_1749 or Clim_1765 or MetaCyc_GHUH_1142_MONOMER
   KEGG R00943

15. 5,10-Methenyltetrahydrofolate 5-hydrolase (decyclizing), EC 3.5.4.9, 6.3.4.3
   H2O + (6R)-5,10-methenyltetrahydrofolate <=> H(+) + 10-formyltetrahydrofolate(2-)  (intracellular)
   Genes: Clim_1112 or MetaCyc_GHUH_1142_MONOMER
   KEGG R01655

16. 10-Formyltetrahydrofolate:L-methionyl-tRNA N-formyltransferase, EC 2.1.2.9
   (6S)-5,6,7,8-tetrahydrofolate + N-formylmethionyl-tRNA(fMet) <=> 10-formyltetrahydrofolate(2-) + Met-tRNA(Met)  (intracellular)
   Genes: Clim_1678
   KEGG R03940

17. R04326, EC 2.1.2.2
   H2O + N(1)-(5-phospho-D-ribosyl)glycinamide(1-) + (6R)-5,10-methenyltetrahydrofolate <=> 2 H(+) + N(2)-formyl-N(1)-(5-phospho-D-ribosyl)glycinamide(2-) + (6S)-5,6,7,8-tetrahydrofolate  (intracellular)
   Genes: Clim_1707 or Clim_1765
   KEGG R04326

18. 5,10-Methylenetetrahydrofolate:D-alanine 2-hydroxymethyltransferase, EC 2.1.2.7
   D-alanine zwitterion + (6R)-5,10-methylenetetrahydrofolate + H2O <=> 2-methylserine zwitterion + (6S)-5,6,7,8-tetrahydrofolate  (intracellular)
   Genes: Clim_0417 or Clim_1965
   KEGG R01225

19. 5,10-methylenetetrahydrofolate:NAD+ oxidoreductase, EC 1.5.1.15, 1.5.1.5
   (6R)-5,10-methylenetetrahydrofolate + NAD(+) <=> NADH(2-) + (6R)-5,10-methenyltetrahydrofolate  (intracellular)
   Genes: Clim_1112 or MetaCyc_GHUH_1142_MONOMER
   KEGG R01218

20. 5,10-methylenetetrahydrofolate:NADP+ oxidoreductase, EC 1.5.1.5
   (6R)-5,10-methylenetetrahydrofolate + NADP(+) <=> (6R)-5,10-methenyltetrahydrofolate + NADPH  (intracellular)
   Genes: Clim_1112 or MetaCyc_GHUH_1142_MONOMER
   KEGG R01220

21. 5-Formyltetrahydrofolate cyclo-ligase (ADP-forming), EC 6.3.3.2
   H(+) + ATP + 5-Formyltetrahydrofolate <=> H(+) + (6R)-5,10-methenyltetrahydrofolate + ADP + phosphate  (intracellular)
   Genes: Clim_1260
   KEGG R02301

22. S-Aminomethyldihydrolipoylprotein:(6S)-tetrahydrofolate aminomethyltransferase (ammonia-forming), EC 2.1.2.10
   H2O + (6R)-5,10-methenyltetrahydrofolate <=> H(+) + 5-Formyltetrahydrofolate  (intracellular)
   Genes: Clim_0417
   KEGG R02300

Genes: Clim_1707, Clim_1765, Clim_1749, MetaCyc_GHUH_1810_MONOMER, MetaCyc_GHUH_1794_MONOMER, Clim_0404, MetaCyc_GHUH_426_MONOMER, Clim_1965, Clim_0417, MetaCyc_GHUH_2013_MONOMER, Clim_2062, MetaCyc_GHUH_2111_MONOMER, Clim_0638, MetaCyc_GHUH_666_MONOMER, Clim_1552, MetaCyc_GHUH_1590_MONOMER, Clim_1112, MetaCyc_GHUH_1142_MONOMER, Clim_1260, Clim_1678